One subsystem of Path2Models BMID000000141395, a genome-scale metabolic model of Methylobacterium extorquens (strain PA1): 44 reactions and 95 genes.
The model assigns no subsystems; reactions are grouped by the KEGG pathway of their KEGG reaction, so a group may be only a fragment of its pathway. Arrows are two-way because the pipeline did not curate directions.

1. isocitrate hydro-lyase (cis-aconitate-forming), EC 4.2.1.3
   H2O + cis-aconitate(3-) <=> isocitrate(3-)  (intracellular)
   Genes: Mext_2637

2. citrate hydro-lyase (cis-aconitate-forming), EC 4.2.1.3, 4.2.1.4
   H2O + cis-aconitate(3-) <=> citrate  (intracellular)
   Genes: Mext_2637 or MetaCyc_GI32_2685_MONOMER

3. acetyl-CoA:oxaloacetate C-acetyltransferase (thioester-hydrolysing), EC 2.3.3.1, 2.3.3.3, 4.1.3.7
   H2O + acetyl-CoA(4-) + oxaloacetate <=> H(+) + CoA + citrate  (intracellular)
   Genes: Mext_4680 or Mext_2147 or MetaCyc_GI32_4742_MONOMER

4. Acetyl-CoA:acetyl-CoA C-acetyltransferase, EC 2.3.1.16, 2.3.1.9
   CoA + acetoacetyl-CoA(4-) <=> 2 acetyl-CoA(4-)  (intracellular)
   Genes: Mext_3244 or Mext_3469

5. (3S)-3-carboxy-3-hydroxypropanoyl-CoA glyoxylate-lyase (acetyl-CoA-forming), EC 4.1.3.24
   acetyl-CoA(4-) + glyoxylate <=> (S)-malyl-CoA  (intracellular)
   Genes: Mext_1802 or Mext_3917 or MetaCyc_GI32_1842_MONOMER

6. (S)-Malate:CoA ligase (ADP-forming), EC 6.2.1.9
   CoA + ATP + (S)-malate <=> (S)-malyl-CoA + ADP + phosphate  (intracellular)
   Genes: Mext_1799 or Mext_1800 or MetaCyc_GI32_1839_MONOMER

7. L-Glutamate:ammonia ligase (ADP-forming), EC 6.3.1.2
   H(+) + L-glutamine zwitterion + ADP + phosphate <=> NH4(+) + ATP + L-glutamate  (intracellular)
   Genes: Mext_1659 or Mext_2376 or Mext_2377 or Mext_3726 or Mext_2375 or MetaCyc_GI32_1698_MONOMER or MetaCyc_GI32_2420_MONOMER or MetaCyc_GI32_3777_MONOMER or MetaCyc_GI32_2419_MONOMER

8. Glycine:2-oxoglutarate aminotransferase, EC 2.6.1.4, 2.6.1.44
   2-oxoglutarate + glycine <=> glyoxylate + L-glutamate  (intracellular)
   Genes: Mext_1795 or Mext_4200

9. L-glutamate:ferredoxin oxidoreductase (transaminating), EC 1.4.7.1
   2 H(+) + 2 reduced ferredoxin + 2-oxoglutarate + L-glutamine zwitterion <=> 2 oxidized ferredoxin + 2 L-glutamate  (intracellular)
   Genes: MetaCyc_GI32_1696_MONOMER or MetaCyc_GI32_1697_MONOMER or MetaCyc_GI32_3319_MONOMER or MetaCyc_GI32_3318_MONOMER

10. N-Formyl-L-glutamate amidohydrolase, EC 3.5.1.68
   formate + L-glutamate <=> N-formyl-L-glutamate(2-) + H2O  (intracellular)
   Genes: MetaCyc_GI32_2796_MONOMER or MetaCyc_GI32_3327_MONOMER

11. L-Serine:glyoxylate aminotransferase, EC 2.6.1.45
   L-serine + glyoxylate <=> glycine + 3-hydroxypyruvate  (intracellular)
   Genes: Mext_1795 or Mext_4200 or Mext_3171 or MetaCyc_GI32_1835_MONOMER

12. 5,10-Methylenetetrahydrofolate:glycine hydroxymethyltransferase, EC 2.1.2.1
   (6R)-5,10-methylenetetrahydrofolate + H2O + glycine <=> L-serine + (6S)-5,6,7,8-tetrahydrofolate  (intracellular)
   Genes: Mext_3171 or Mext_0855 or MetaCyc_GI32_4713_MONOMER or MetaCyc_GI32_3223_MONOMER

13. glycine synthase, EC 1.4.4.2, 1.8.1.4, 2.1.2.10
   glycine + (6S)-5,6,7,8-tetrahydrofolate + NAD(+) <=> NADH(2-) + CO(2) + NH4(+) + (6R)-5,10-methylenetetrahydrofolate  (intracellular)
   Genes: Mext_0854 or Mext_0855 or MetaCyc_GI32_870_MONOMER

14. oxalyl-CoA carboxy-lyase (formyl-CoA-forming), EC 4.1.1.8
   H(+) + oxalyl-CoA(5-) <=> CO(2) + formyl-CoA(4-)  (intracellular)
   Genes: Mext_1209

15. Formate:NAD+ oxidoreductase, EC 1.2.1.2
   formate + NAD(+) <=> NADH(2-) + CO(2)  (intracellular)
   Genes: Mext_0389 or Mext_0390 or Mext_0391 or Mext_4404 or Mext_4406 or Mext_4582 or MetaCyc_GI32_397_MONOMER or MetaCyc_GI32_2146_MONOMER or MetaCyc_GI32_3008_MONOMER or MetaCyc_GI32_4466_MONOMER or MetaCyc_GI32_4643_MONOMER

16. ethylmalonyl-CoA:NADP+ oxidoreductase (decarboxylating), EC 1.3.1.85
   CO(2) + crotonoyl-CoA(4-) + NADPH <=> (2S)-ethylmalonyl-CoA + NADP(+)  (intracellular)
   Genes: Mext_0288

17. (2S)-ethylmalonyl-CoA epimerase, EC 5.1.99.1
   (2S)-ethylmalonyl-CoA <=> (S)-ethylmalonyl-CoA  (intracellular)
   Genes: Mext_1069

18. (2R)-ethylmalonyl-CoA CoA-carbonylmutase
   (S)-ethylmalonyl-CoA <=> methylsuccinyl-CoA  (intracellular)
   Genes: Mext_0290

19. methylsuccinyl-CoA:acceptor 2,3-oxidoreductase
   AH2 + mesaconyl-C1-CoA <=> methylsuccinyl-CoA + an oxidized electron acceptor  (intracellular)
   Genes: Mext_2228

20. glycolate:acceptor 2-oxidoreductase, EC 1.1.99.14
   AH2 + glyoxylate <=> glycolate + an oxidized electron acceptor  (intracellular)
   Genes: Mext_0421 or Mext_0923 or Mext_1796 or Mext_3151 or Mext_4787

21. Glycolate:oxygen 2-oxidoreductase, EC 1.1.3.-, 1.1.3.15
   hydrogen peroxide + glyoxylate <=> glycolate + dioxygen  (intracellular)
   Genes: Mext_0923 or Mext_3151 or Mext_4787 or Mext_0421 or Mext_1796

22. Glycolate:NAD+ oxidoreductase, EC 1.1.1.26, 1.1.1.29, 1.1.1.79
   H(+) + NADH(2-) + glyoxylate <=> glycolate + NAD(+)  (intracellular)
   Genes: Mext_0421 or Mext_1796 or Mext_0923 or Mext_3151 or Mext_4787 or MetaCyc_GI32_427_MONOMER

23. 2-Phosphoglycolate phosphohydrolase, EC 3.1.3.18
   H2O + 2-phosphonatoglycolate(3-) <=> glycolate + phosphate  (intracellular)
   Genes: Mext_0280 or Mext_2049 or Mext_2296 or MetaCyc_GI32_2339_MONOMER

24. glycolate:NADP+ oxidoreductase, EC 1.1.1.26, 1.1.1.79
   H(+) + NADPH + glyoxylate <=> glycolate + NADP(+)  (intracellular)
   Genes: Mext_0421 or Mext_0923 or Mext_1796 or Mext_3151 or Mext_4787

25. D-Glycerate:NADP+ 2-oxidoreductase, EC 1.1.1.79, 1.1.1.81, 1.1.1.92
   H(+) + 3-hydroxypyruvate + NADPH <=> D-glycerate + NADP(+)  (intracellular)
   Genes: Mext_0771 or Mext_2747 or Mext_0421 or Mext_1796 or MetaCyc_GI32_783_MONOMER or MetaCyc_GI32_2795_MONOMER

26. D-Glycerate:NAD+ 2-oxidoreductase, EC 1.1.1.26, 1.1.1.29, 1.1.1.79, 1.1.1.81
   H(+) + NADH(2-) + 3-hydroxypyruvate <=> D-glycerate + NAD(+)  (intracellular)
   Genes: Mext_1796 or Mext_0771 or Mext_2747 or Mext_0421

27. (S)-malate:NAD+ oxidoreductase, EC 1.1.1.299, 1.1.1.37, 1.1.1.38
   H(+) + NADH(2-) + oxaloacetate <=> NAD(+) + (S)-malate  (intracellular)
   Genes: Mext_1643 or MetaCyc_GI32_2989_MONOMER

28. meso-tartrate:NAD+ oxidoreductase, EC 1.1.1.93, 1.3.1.7
   H(+) + NADH(2-) + 2-hydroxy-3-oxosuccinate(2-) <=> (2R,3S)-tartrate + NAD(+)  (intracellular)
   Genes: Mext_4687 or MetaCyc_GI32_4749_MONOMER

29. R06180, EC 1.1.1.93
   H(+) + NADH(2-) + 2-hydroxy-3-oxosuccinate(2-) <=> NAD(+) + L-tartrate  (intracellular)
   Genes: Mext_4687 or MetaCyc_GI32_4749_MONOMER

30. (R)-3-Hydroxybutanoyl-CoA:NADP+ oxidoreductase, EC 1.1.1.36
   H(+) + acetoacetyl-CoA(4-) + NADPH <=> (R)-3-hydroxybutanoyl-CoA(4-) + NADP(+)  (intracellular)
   Genes: Mext_3470

31. (3R)-3-Hydroxybutanoyl-CoA hydro-lyase, EC 1.1.1.36, 4.2.1.55
   H2O + crotonoyl-CoA(4-) <=> (R)-3-hydroxybutanoyl-CoA(4-)  (intracellular)

32. Glyoxylate:NADP+ oxidoreductase (CoA-oxalylating), EC 1.2.1.17
   H(+) + NADPH + oxalyl-CoA(5-) <=> CoA + NADP(+) + glyoxylate  (intracellular)

33. 4-hydroxy-2-oxoglutarate glyoxylate-lyase (pyruvate-forming), EC 4.1.1.3, 4.1.2.14, 4.1.3.16
   pyruvate + glyoxylate <=> 4-hydroxy-2-oxoglutarate(2-)  (intracellular)
   Genes: Mext_2006 or MetaCyc_GI32_2048_MONOMER

34. L-erythro-3-Methylmalyl-CoA glyoxylate-lyase (propanoyl-CoA-forming), EC 4.1.3.24
   glyoxylate + propionyl-CoA(4-) <=> (2R,3S)-β-methylmalyl-CoA  (intracellular)
   Genes: Mext_1802 or Mext_3917

35. R05076
   H2O + mesaconyl-C1-CoA <=> (2R,3S)-β-methylmalyl-CoA  (intracellular)
   Genes: Mext_3781

36. hydrogen-peroxide:hydrogen-peroxide oxidoreductase, EC 1.11.1.21, 1.11.1.6
   2 H2O + dioxygen <=> 2 hydrogen peroxide  (intracellular)
   Genes: Mext_0230 or Mext_0289 or Mext_2314 or Mext_3210 or MetaCyc_GI32_3137_MONOMER or MetaCyc_GI32_294_MONOMER or MetaCyc_GI32_2824_MONOMER or MetaCyc_GI32_3262_MONOMER

37. D-Ribulose 1,5-bisphosphate oxygenase, EC 4.1.1.-, 4.1.1.39
   2 H(+) + 3-phospho-D-glycerate + 2-phosphonatoglycolate(3-) <=> D-ribulose 1,5-bisphosphate(4-) + dioxygen  (intracellular)
   Genes: Mext_1804

38. Formate:ferricytochrome-b1 oxidoreductase, EC 1.2.2.1
   H(+) + CO(2) + ferrocytochrome b1 <=> formate + ferricytochrome b1  (intracellular)
   Genes: MetaCyc_GI32_397_MONOMER or MetaCyc_GI32_4466_MONOMER or MetaCyc_GI32_4643_MONOMER

39. Formamide amidohydrolase, EC 3.5.1.49
   formamide + H2O <=> NH4(+) + formate  (intracellular)
   Genes: Mext_1704 or Mext_3375 or MetaCyc_GI32_845_MONOMER or MetaCyc_GI32_1744_MONOMER or MetaCyc_GI32_3427_MONOMER

40. 10-Formyltetrahydrofolate amidohydrolase, EC 3.5.1.10
   H2O + 10-formyltetrahydrofolate(2-) <=> H(+) + formate + (6S)-5,6,7,8-tetrahydrofolate  (intracellular)

41. hydroxypyruvate aldose-ketose-isomerase, EC 5.3.1.22
   3-hydroxypyruvate <=> 2-hydroxy-3-oxopropanoate  (intracellular)
   Genes: Mext_4202 or MetaCyc_GI32_4258_MONOMER

42. (R)-Methylmalonyl-CoA CoA-carbonylmutase, EC 5.4.99.2
   succinyl-CoA(5-) <=> (R)-methylmalonyl-CoA(5-)  (intracellular)
   Genes: Mext_2388 or Mext_4794

43. Methylmalonyl-CoA epimerase, EC 5.1.99.1
   (R)-methylmalonyl-CoA(5-) <=> (S)-methylmalonyl-CoA(5-)  (intracellular)
   Genes: Mext_1069

44. Propanoyl-CoA:carbon-dioxide ligase (ADP-forming), EC 6.4.1.3
   H(+) + (S)-methylmalonyl-CoA(5-) + ADP + phosphate <=> ATP + bicarbonate + propionyl-CoA(4-)  (intracellular)
   Genes: Mext_0282 or Mext_2996

Subsystem: Glyoxylate and dicarboxylate metabolism